Cardiolipin Biosynthesis CL(i-12:0/i-15:0/19:0/20:0) (SMP0401332)

Organism: Homo sapiens
Category: Metabolite Pathway / Metabolic

Summary:
Cardiolipin (CL) is an important component of the inner mitochondrial membrane where it constitutes about 20% of the total lipid composition. It is essential for the optimal function of numerous enzymes that are involved in mitochondrial energy metabolism (Wikipedia). Cardiolipin biosynthesis occurs mainly in the mitochondria, but there also exists an alternative synthesis route for CDP-diacylglycerol that takes place in the endoplasmic reticulum. This second route may supplement this pathway. All membrane-localized enzymes are coloured dark green in the image. First, dihydroxyacetone phosphate (or glycerone phosphate) from glycolysis is used by the cytosolic enzyme glycerol-3-phosphate dehydrogenase [NAD(+)] to synthesize sn-glycerol 3-phosphate. Second, the mitochondrial outer membrane enzyme glycerol-3-phosphate acyltransferase esterifies an acyl-group to the sn-1 position of sn-glycerol 3-phosphate to form 1-acyl-sn-glycerol 3-phosphate (lysophosphatidic acid or LPA). Third, the enzyme 1-acyl-sn-glycerol-3-phosphate acyltransferase converts LPA into phosphatidic acid (PA or 1,2-diacyl-sn-glycerol 3-phosphate) by esterifying an acyl-group to the sn-2 position of the glycerol backbone. PA is then transferred to the inner mitochondrial membrane to continue cardiolipin synthesis. Fourth, magnesium-dependent phosphatidate cytidylyltransferase catalyzes the conversion of PA into CDP-diacylglycerol. Fifth, CDP-diacylglycerol--glycerol-3-phosphate 3-phosphatidyltransferase synthesizes phosphatidylglycerophosphate (PGP). Sixth, phosphatidylglycerophosphatase and protein-tyrosine phosphatase dephosphorylates PGP to form phosphatidylglycerol (PG). Last, cardiolipin synthase catalyzes the synthesis of cardiolipin by transferring a phosphatidyl group from a second CDP-diacylglycerol to PG. It requires a divalent metal cation cofactor.

Proteins:
Glycerol-3-phosphate dehydrogenase [NAD(+)], cytoplasmic (GPD1, P21695); 1-Acyl-sn-glycerol-3-phosphate acyltransferase epsilon (AGPAT5, Q9NUQ2); Phosphatidate cytidylyltransferase 2 (CDS2, O95674); CDP-diacylglycerol--glycerol-3-phosphate 3-phosphatidyltransferase, mitochondrial (PGS1, Q32NB8); Phosphatidylglycerophosphatase and protein-tyrosine phosphatase 1 (PTPMT1, Q8WUK0); Cardiolipin synthase (CRLS1, Q9UJA2); Glycerol-3-phosphate acyltransferase

Genes in the diagram:
GPAM

Metabolites:
CDP-DG(i-12:0/i-15:0); Coenzyme A; Cytidine monophosphate; Cytidine triphosphate; Dihydroxyacetone phosphate; Glycerol 3-phosphate; Hydrogen Ion; Isododecanoyl-CoA; Isopentadecanoyl-CoA; LysoPA(i-12:0/0:0); NAD; NADH; PA(i-12:0/i-15:0); PG(16:0/16:0); PGP(i-12:0/i-15:0); Phosphate; Pyrophosphate; Water

Reactions among these elements:
1. Dihydroxyacetone phosphate + NADH => Glycerol 3-phosphate + NAD; catalysed by Glycerol-3-phosphate dehydrogenase [NAD(+)], cytoplasmic (GPD1)
2. Isododecanoyl-CoA + Glycerol 3-phosphate => Coenzyme A + LysoPA(i-12:0/0:0); catalysed by Glycerol-3-phosphate acyltransferase (GPAM)
3. LysoPA(i-12:0/0:0) + Isopentadecanoyl-CoA => PA(i-12:0/i-15:0) + Coenzyme A; catalysed by 1-Acyl-sn-glycerol-3-phosphate acyltransferase epsilon (AGPAT5)
4. Cytidine triphosphate + PA(i-12:0/i-15:0) => Pyrophosphate + CDP-DG(i-12:0/i-15:0); catalysed by Phosphatidate cytidylyltransferase 2 (CDS2)
5. CDP-DG(i-12:0/i-15:0) + Glycerol 3-phosphate => PGP(i-12:0/i-15:0) + Cytidine monophosphate; catalysed by CDP-diacylglycerol--glycerol-3-phosphate 3-phosphatidyltransferase, mitochondrial (PGS1)

References:
PMID 16678169, PMID 21173190, PMID 22409430, PMID 18238778, PMID 16460752, PMID 24549054, PMID 7772607, PMID 14702039, PMID 17974005